AGORA2 Enterococcus faecalis ERV85: Tyrosine metabolism
Organism: Enterococcus faecalis ERV85
7 reactions and 14 genes.

- 3,4-Dihydroxymandelaldehyde + H+ + NADH <=> 3,4-Dihydroxyphenylethyleneglycol + NAD+ in the cytosol. 3, 4-Dihydroxyphenylethyleneglycol:NAD+ Oxidoreductase (EC 1.1.1.1), encoded by HMPREF1342_RS06560 or WP_002418926.1 or HMPREF1342_RS12315 or WP_002359028.1 or HMPREF1342_RS15740.
- L-dopa + H+ => CO2 + Dopamine in the cytosol. 3-Hydroxy-L-Tyrosine Carboxy-Lyase (EC 4.1.1.28), encoded by 1134799.3.55.peg.
- NAD+ + Prephenate => 3-(4-hydroxyphenyl)pyruvate + CO2 + NADH in the cytosol. prephenate dehydrogenase (EC 1.3.1.12), encoded by 1134799.3.2192_15.peg.
- 2-Oxoglutarate + L-tyrosine <=> 3-(4-hydroxyphenyl)pyruvate + L-glutamate in the cytosol. Tyrosine Transaminase (EC 2.6.1.1, 2.6.1.5, 2.6.1.57, 2.6.1.9), encoded by 1134799.3.1653_21.peg or 1134799.3.226_16_21.peg or 1134799.3.226_16_21.peg or 1134799.3.498_21.peg.
- NADP+ + Prephenate => 3-(4-hydroxyphenyl)pyruvate + CO2 + NADPH in the cytosol. PrephenateNADP+ oxidoreductase(decarboxylating) (EC 1.3.1.13), encoded by WP_002382322.1 or HMPREF1342_RS15410.
- ATP + H+ + Protein tyrosine <=> Protein Tyrosine Phosphate + ADP in the cytosol. ATP:[protein]-L-tyrosine O-phosphotransferase (receptor-type), encoded by WP_002382257.1 or WP_002386893.1.
- H+ + L-tyrosine => CO2 + Tyramine in the cytosol. L-Tyrosine Carboxy-Lyase (EC 4.1.1.25, 4.1.1.28), encoded by 1134799.3.55.peg.